Anaplerotic Reactions in an organism or community that the file does not name
Subsystem of SRR9220508.asm1 (Gibbons-Lab/2021_microbiome_course_data), a genome-scale metabolic model of an organism or community that the file does not name. It holds 8 reactions and 11 genes.
The model file names no subsystems; reactions are grouped by the subsystem or pathway that their identifiers have in BiGG, VMH, KEGG or MetaCyc, so a group may be only a fragment of its pathway.

- Isocitrate → Glyoxylate + Succinate in the cytosol. Isocitrate lyase (EC 4.1.3.1), encoded by k141_76_4.
- Acetyl-CoA + Glyoxylate + H2O → CoA + H+ + L-Malate in the cytosol. Malate synthase (EC 2.3.3.9), encoded by k141_76_3 or k141_80_153.
- L-Malate + NAD+ → CO2 + NADH + Pyruvate in the cytosol. Malic enzyme (NAD) (EC 1.1.1.38, 1.1.1.39), encoded by k141_138_11 or k141_26_15.
- L-Malate + NADP+ → CO2 + NADPH + Pyruvate in the cytosol. Malic enzyme (NADP) (EC 1.1.1.40), encoded by k141_138_11 or k141_26_15.
- H2O + Diphosphate → H+ + 2 Phosphate in the cytosol. Inorganic diphosphatase (EC 3.6.1.1), encoded by k141_138_51 or k141_145_23 or k141_80_385 or k141_80_426.
- H2O + Inorganic triphosphate → H+ + Phosphate + Diphosphate in the cytosol. Inorganic triphosphatase (EC 3.6.1.25), encoded by k141_138_51 or k141_80_426.
- CO2 + H2O + Phosphoenolpyruvate → H+ + Oxaloacetate + Phosphate in the cytosol. Phosphoenolpyruvate carboxylase (EC 4.1.1.31), encoded by k141_79_90.
- ATP + Oxaloacetate → ADP + CO2 + Phosphoenolpyruvate in the cytosol. Phosphoenolpyruvate carboxykinase (EC 4.1.1.49), encoded by k141_30_136.

Genes: k141_76_4, k141_76_3, k141_80_153, k141_138_11, k141_26_15, k141_138_51, k141_145_23, k141_80_385, k141_80_426, k141_79_90, k141_30_136